Glyoxylate and dicarboxylate metabolism in an organism or community that the file does not name
Subsystem of Pseudomonas_E_iridis_S13_bc10_testmultiplegenomes (TheMEMOLab/SalmonMicrobialGenomeAtlas_SMGA), a genome-scale metabolic model of an organism or community that the file does not name. It holds 14 reactions and 23 genes.
The model file names no subsystems; reactions are grouped by the subsystem or pathway that their identifiers have in BiGG, VMH, KEGG or MetaCyc, so a group may be only a fragment of its pathway.

1. hydrogen peroxide hydrogen peroxide oxidoreductase (R_rxn00006), EC 1.11.1.21, 1.11.1.6
   2 H2O + O2 -> 2 Hydrogen peroxide  (cytosol)
   Genes: Pseudomonas_E_iridis_S13_bc10__testmultiplegenomes.RAST.CDS.2011 or (Pseudomonas_E_iridis_S13_bc10__testmultiplegenomes.RAST.CDS.5383 or Pseudomonas_E_iridis_S13_bc10__testmultiplegenomes.RAST.CDS.5205) or Pseudomonas_E_iridis_S13_bc10__testmultiplegenomes.RAST.CDS.4377

2. 4 hydroxy 2 oxoglutarate glyoxylate lyase pyruvate forming (R_rxn00328), EC 4.1.3.16, 4.1.3.42
   4 Hydroxy 2 oxoglutarate <-> Glyoxylate + Pyruvate  (cytosol)
   Genes: Pseudomonas_E_iridis_S13_bc10__testmultiplegenomes.RAST.CDS.131 and Pseudomonas_E_iridis_S13_bc10__testmultiplegenomes.RAST.CDS.131

3. glyoxylate carboxy lyase dimerizing tartronate semialdehyde forming (R_rxn00010), EC 4.1.1.47
   H+ + 2 Glyoxylate -> CO2 + 2-Hydroxy-3-oxopropanoate  (cytosol)
   Genes: Pseudomonas_E_iridis_S13_bc10__testmultiplegenomes.RAST.CDS.2853

4. hydroxypyruvate aldose ketose isomerase (R_rxn01015), EC 5.3.1.22
   Hydroxypyruvate <-> 2-Hydroxy-3-oxopropanoate  (cytosol)
   Genes: Pseudomonas_E_iridis_S13_bc10__testmultiplegenomes.RAST.CDS.2854

5. Glycerate NAD plus oxidoreductase (R_rxn01280), EC 1.1.1.60
   Nicotinamide adenine dinucleotide + glyc_R <-> H+ + 2-Hydroxy-3-oxopropanoate + Nicotinamide adenine dinucleotide - reduced  (cytosol)
   Genes: Pseudomonas_E_iridis_S13_bc10__testmultiplegenomes.RAST.CDS.2855

6. Glycerate NADP plus oxidoreductase (R_rxn01281), EC 1.1.1.60
   Nicotinamide adenine dinucleotide phosphate + glyc_R <-> H+ + 2-Hydroxy-3-oxopropanoate + Nicotinamide adenine dinucleotide phosphate - reduced  (cytosol)
   Genes: Pseudomonas_E_iridis_S13_bc10__testmultiplegenomes.RAST.CDS.2855

7. glycolate NADP plus oxidoreductase (R_rxn00324), EC 1.1.1.26, 1.1.1.79
   H+ + Glyoxylate + Nicotinamide adenine dinucleotide phosphate - reduced -> Nicotinamide adenine dinucleotide phosphate + Glycolate  (cytosol)
   Genes: Pseudomonas_E_iridis_S13_bc10__testmultiplegenomes.RAST.CDS.3515 or Pseudomonas_E_iridis_S13_bc10__testmultiplegenomes.RAST.CDS.3515

8. Glycolate oxygen 2 oxidoreductase (R_rxn00333), EC 1.1.3.15
   O2 + Glycolate -> Hydrogen peroxide + Glyoxylate  (cytosol)
   Genes: Pseudomonas_E_iridis_S13_bc10__testmultiplegenomes.RAST.CDS.2199

9. Glycolate NAD plus oxidoreductase (R_rxn00512), EC 1.1.1.26, 1.1.1.29, 1.1.99.14
   H+ + Glyoxylate + Nicotinamide adenine dinucleotide - reduced -> Nicotinamide adenine dinucleotide + Glycolate  (cytosol)
   Genes: Pseudomonas_E_iridis_S13_bc10__testmultiplegenomes.RAST.CDS.3515

10. isocitrate glyoxylate lyase succinate forming (R_rxn00336), EC 4.1.3.1
   Isocitrate -> Glyoxylate + Succinate  (cytosol)
   Genes: Pseudomonas_E_iridis_S13_bc10__testmultiplegenomes.RAST.CDS.885

11. 10 Formyltetrahydrofolate amidohydrolase (R_rxn00691), EC 3.5.1.10
   H2O + 10-Formyltetrahydrofolate -> H+ + Formate + 5,6,7,8-Tetrahydrofolate  (cytosol)
   Genes: Pseudomonas_E_iridis_S13_bc10__testmultiplegenomes.RAST.CDS.51 or Pseudomonas_E_iridis_S13_bc10__testmultiplegenomes.RAST.CDS.5032

12. Formate NAD plus oxidoreductase (R_rxn00371), EC 1.17.1.9, 1.2.1.2
   Nicotinamide adenine dinucleotide + Formate -> CO2 + Nicotinamide adenine dinucleotide - reduced  (cytosol)
   Genes: Pseudomonas_E_iridis_S13_bc10__testmultiplegenomes.RAST.CDS.1714 or (Pseudomonas_E_iridis_S13_bc10__testmultiplegenomes.RAST.CDS.1716 or Pseudomonas_E_iridis_S13_bc10__testmultiplegenomes.RAST.CDS.1717) or Pseudomonas_E_iridis_S13_bc10__testmultiplegenomes.RAST.CDS.4203 or Pseudomonas_E_iridis_S13_bc10__testmultiplegenomes.RAST.CDS.1715

13. 2 Phosphoglycolate phosphohydrolase (R_rxn00980), EC 3.1.3.18
   H2O + 2-Phosphoglycolate -> Phosphate + Glycolate  (cytosol)
   Genes: (Pseudomonas_E_iridis_S13_bc10__testmultiplegenomes.RAST.CDS.5138 or Pseudomonas_E_iridis_S13_bc10__testmultiplegenomes.RAST.CDS.4348) or Pseudomonas_E_iridis_S13_bc10__testmultiplegenomes.RAST.CDS.411 or Pseudomonas_E_iridis_S13_bc10__testmultiplegenomes.RAST.CDS.411 or Pseudomonas_E_iridis_S13_bc10__testmultiplegenomes.RAST.CDS.326

14. L glutamate ferredoxin oxidoreductase transaminating (R_rxn12822), EC 1.4.7.1
   2 H+ + 2-Oxoglutarate + L-Glutamine + 2 Reduced ferredoxin -> 2 L-Glutamate + 2 Oxidized ferredoxin  (cytosol)
   Genes: Pseudomonas_E_iridis_S13_bc10__testmultiplegenomes.RAST.CDS.5739

Genes: Pseudomonas_E_iridis_S13_bc10__testmultiplegenomes.RAST.CDS.2011, Pseudomonas_E_iridis_S13_bc10__testmultiplegenomes.RAST.CDS.5383, Pseudomonas_E_iridis_S13_bc10__testmultiplegenomes.RAST.CDS.5205, Pseudomonas_E_iridis_S13_bc10__testmultiplegenomes.RAST.CDS.4377, Pseudomonas_E_iridis_S13_bc10__testmultiplegenomes.RAST.CDS.2853, Pseudomonas_E_iridis_S13_bc10__testmultiplegenomes.RAST.CDS.3515, Pseudomonas_E_iridis_S13_bc10__testmultiplegenomes.RAST.CDS.131, Pseudomonas_E_iridis_S13_bc10__testmultiplegenomes.RAST.CDS.2199, Pseudomonas_E_iridis_S13_bc10__testmultiplegenomes.RAST.CDS.885, Pseudomonas_E_iridis_S13_bc10__testmultiplegenomes.RAST.CDS.1714, Pseudomonas_E_iridis_S13_bc10__testmultiplegenomes.RAST.CDS.1716, Pseudomonas_E_iridis_S13_bc10__testmultiplegenomes.RAST.CDS.1717, Pseudomonas_E_iridis_S13_bc10__testmultiplegenomes.RAST.CDS.4203, Pseudomonas_E_iridis_S13_bc10__testmultiplegenomes.RAST.CDS.1715, Pseudomonas_E_iridis_S13_bc10__testmultiplegenomes.RAST.CDS.51, Pseudomonas_E_iridis_S13_bc10__testmultiplegenomes.RAST.CDS.5032, Pseudomonas_E_iridis_S13_bc10__testmultiplegenomes.RAST.CDS.5138, Pseudomonas_E_iridis_S13_bc10__testmultiplegenomes.RAST.CDS.4348, Pseudomonas_E_iridis_S13_bc10__testmultiplegenomes.RAST.CDS.411, Pseudomonas_E_iridis_S13_bc10__testmultiplegenomes.RAST.CDS.326, Pseudomonas_E_iridis_S13_bc10__testmultiplegenomes.RAST.CDS.2854, Pseudomonas_E_iridis_S13_bc10__testmultiplegenomes.RAST.CDS.2855, Pseudomonas_E_iridis_S13_bc10__testmultiplegenomes.RAST.CDS.5739